One subsystem of EMBL GEMs Alloscardovia omnicolens DSM 21503, a genome-scale metabolic model of Alloscardovia omnicolens DSM 21503: 6 reactions and 3 genes.
The model file names no subsystems; reactions are grouped by the subsystem or pathway that their identifiers have in BiGG, VMH, KEGG or MetaCyc, so a group may be only a fragment of its pathway.

- ATP + R Mevalonate -> ADP + H+ + R 5 Phosphomevalonate in the cytosol. Mevalonate kinase  atp (EC 2.7.1.36), encoded by mvk [WP_022856873_1].
- ATP + R 5 Phosphomevalonate -> ADP + R 5 Diphosphomevalonate in the cytosol. Phosphomevalonate kinase (EC 2.7.4.2), encoded by WP_080651151.1.
- ATP + R 5 Diphosphomevalonate -> ADP + CO2 + Isopentenyl diphosphate + Phosphate in the cytosol. Diphosphomevalonate decarboxylase (EC 4.1.1.33), encoded by mvaD [WP_022856872_1].
- CTP + R Mevalonate -> CDP + H+ + R 5 Phosphomevalonate in the cytosol. Mevalonate kinase  ctp (EC 2.7.1.36), encoded by mvk [WP_022856873_1].
- GTP + R Mevalonate -> GDP + H+ + R 5 Phosphomevalonate in the cytosol. Mevalonate kinase  gtp (EC 2.7.1.36), encoded by mvk [WP_022856873_1].
- UTP + R Mevalonate -> H+ + UDP + R 5 Phosphomevalonate in the cytosol. Mevalonate kinase  utp (EC 2.7.1.36), encoded by mvk [WP_022856873_1].

Genes: mvaD, mvk, WP_080651151.1

Subsystem: Sterol Biosynthesis